One subsystem of Path2Models BMID000000142837, a genome-scale metabolic model of Chlamydia trachomatis L2b/Ams4: 3 reactions and 3 genes.
The model assigns no subsystems; reactions are grouped by the KEGG pathway of their KEGG reaction, so a group may be only a fragment of its pathway. Arrows are two-way because the pipeline did not curate directions.

1. UDP-N-acetylmuramoyl-L-alanine:D-glutamate ligase(ADP-forming), EC 6.3.2.9
   H(+) + ADP + phosphate + UDP-N-acetylmuramoyl-L-alanyl-D-glutamate(4-) ⇌ UDP-N-acetylmuramoyl-L-alaninate(3-) + ATP + D-glutamate  (intracellular)
   Genes: L2BAMS4_00806 or MetaCyc_GJU4_807_MONOMER

2. glutamate racemase, EC 5.1.1.3
   L-glutamate ⇌ D-glutamate  (intracellular)

3. UDP-N-acetylmuramate:L-alanine ligase (ADP-forming), EC 6.3.2.8
   H(+) + UDP-N-acetylmuramoyl-L-alaninate(3-) + ADP + phosphate ⇌ ATP + L-alanine zwitterion + UDP-N-acetyl-alpha-D-muramate  (intracellular)
   Genes: MetaCyc_GJU4_811_MONOMER

Genes: L2BAMS4_00806, MetaCyc_GJU4_807_MONOMER, MetaCyc_GJU4_811_MONOMER

Subsystem: D-Glutamine and D-glutamate metabolism